AGORA2 Escherichia coli 96 0107: Others
Organism: Escherichia coli 96 0107
6 reactions and 8 genes.

- L-Carnitinyl-CoA <-> crotonobetainyl-CoA + H2O in the cytosol. Carnityl-CoA dehydratse (EC 4.2.1.149), encoded by WP_001303785.1 or BD89_RS23130.
- 2,3-Dihydroxybenzoate + ATP + H+ -> (2,3-Dihydroxybenzoyl)adenylate + Diphosphate in the cytosol. 2,3-dihydroxybenzoate adenylate synthase (EC 2.7.7.58), encoded by BD89_RS20470.
- L-Arginyl-Protein + H2O + H+ <-> Ammonium + Protein L-citrulline in the cytosol. Protein arginine iminohydrolase, encoded by BD89_RS20795.
- NADP+ + Protein dithiol <-> H+ + NADPH + Protein disulfide in the cytosol. NADPH protein-disulfide oxidoreductase, encoded by BD89_RS00730.
- ATP + Dephospho-CoA + H+ <-> Adenine + 2-(5-triphosphoribosyl)-3-dephospho-CoA in the cytosol. triphosphoribosyl-dephospho-CoA synthase, encoded by WP_001295473.1 or BD89_RS08900.
- H2O + Peptide-L-methionine + Oxidized thioredoxin <-> Peptide-L-methionine (R)-S-oxide + Reduced thioredoxin in the cytosol. Peptide-methionine thioredoxin-disulfide S-oxidoreductase, encoded by BD89_RS12955.

Genes: WP_001303785.1, BD89_RS23130, BD89_RS20470, BD89_RS20795, BD89_RS00730, WP_001295473.1, BD89_RS08900, BD89_RS12955